1235798.0 (lanl/friendlyNets): genome-scale metabolic model of Dorea sp. 5-2
File 1235798.0.xml in the GitHub repository lanl/friendlyNets.

The model has 1135 reactions, 1099 metabolites and 915 genes. Metabolites by compartment: cytosol 981, extracellular space 118.
The model file names no subsystems; reactions are grouped by the subsystem or pathway that their identifiers have in BiGG, VMH, KEGG or MetaCyc, so a group may be only a fragment of its pathway.

Subsystems (reactions, genes):
- Reactions with no subsystem: 248, 245
- Transport: 134, 173
- Exchange and demand reactions: 121, 0
- Purine metabolism: 63, 51
- Pyrimidine metabolism: 47, 38
- Porphyrin and chlorophyll metabolism: 34, 24
- Fatty acid biosynthesis: 24, 14
- Glycine, serine and threonine metabolism: 19, 30
- Amino sugar and nucleotide sugar metabolism: 17, 20
- Arginine and proline metabolism: 16, 30
- Nicotinate and nicotinamide metabolism: 16, 10
- Alanine, aspartate and glutamate metabolism: 15, 27
- Lysine biosynthesis: 15, 15
- Cysteine and methionine metabolism: 14, 24
- Glycolysis / Gluconeogenesis: 14, 30
- Terpenoid backbone biosynthesis: 14, 8
- Galactose metabolism: 14, 25
- Folate biosynthesis: 12, 10
- Pentose phosphate pathway: 12, 19
- Pantothenate and CoA biosynthesis: 11, 7
- Histidine metabolism: 11, 19
- Phenylalanine, tyrosine and tryptophan biosynthesis: 11, 13
- Ubiquinone and other terpenoid-quinone biosynthesis: 11, 8
- Pentose and glucuronate interconversions: 10, 16
- Thiamine metabolism: 10, 12
- One carbon pool by folate: 10, 10
- Valine, leucine and isoleucine biosynthesis: 10, 13
- Fructose and mannose metabolism: 10, 12
- biotin biosynthesis I: 10, 6
- Starch and sucrose metabolism: 9, 16
- Riboflavin metabolism: 9, 5
- Pyruvate metabolism: 9, 11
- Peptidoglycan biosynthesis: 7, 6
- Streptomycin biosynthesis: 7, 21
- Vitamin B6 metabolism: 7, 6
- Propanoate metabolism: 7, 20
- Citrate cycle (TCA cycle): 6, 6
- Fatty acid elongation: 6, 1
- Inositol phosphate metabolism: 6, 7
- Glyoxylate and dicarboxylate metabolism: 6, 8
- Biotin metabolism: 6, 1
- Valine, leucine and isoleucine degradation: 5, 3
- Glycerophospholipid metabolism: 5, 7
- Lipopolysaccharide biosynthesis: 5, 6
- Methane metabolism: 4, 7
- superpathway of chorismate metabolism: 4, 1
- Glycerolipid metabolism: 4, 10
- Carbon fixation in photosynthetic organisms: 3, 7
- D-Glutamine and D-glutamate metabolism: 3, 3
- ubiquinol-8 biosynthesis (eukaryotic): 3, 0
- glycine biosynthesis II: 3, 0
- Taurine and hypotaurine metabolism: 2, 2
- Phenylalanine metabolism: 2, 16
- Ascorbate and aldarate metabolism: 2, 1
- Butanoate metabolism: 2, 4
- adenosylcobalamin biosynthesis II (aerobic): 2, 1
- D-Alanine metabolism: 2, 3
- Sulfur metabolism: 2, 6
- long-chain fatty acid activation: 2, 1
- enterobacterial common antigen biosynthesis: 2, 1
- thiazole biosynthesis II (aerobic bacteria): 2, 2
- L-methionine biosynthesis I: 2, 0
- Biosynthesis of siderophore group nonribosomal peptides: 1, 1
- S-adenosyl-L-methionine cycle I: 1, 1
- (aminomethyl)phosphonate degradation: 1, 1
- Fatty Acid Degradation: 1, 1
- L-lysine biosynthesis I: 1, 1
- superoxide radicals degradation: 1, 1
- rubber biosynthesis: 1, 1
- glycerol degradation V: 1, 3
- Glutathione metabolism: 1, 4
- ophiobolin F biosynthesis: 1, 1
- Selenocompound metabolism: 1, 1
- Benzoate degradation: 1, 2
- beta-Alanine metabolism: 1, 1
- 9-decynoate biosynthesis: 1, 3
- sedoheptulose bisphosphate bypass: 1, 3
- thiamine diphosphate biosynthesis I (E. coli): 1, 3
- base-degraded thiamine salvage: 1, 1
- thiazole biosynthesis I (facultative anaerobic bacteria): 1, 1
- molybdenum cofactor biosynthesis: 1, 1
- pyruvate fermentation to acetate and lactate I: 1, 1
- methylerythritol phosphate pathway I: 1, 1
- UDP-N-acetyl-beta-L-fucosamine biosynthesis: 1, 1
- methanogenesis from methylamine: 1, 1
- methanogenesis from trimethylamine: 1, 1
- methanogenesis from dimethylamine: 1, 1
- glycogen degradation I: 1, 3
- Nitrogen metabolism: 1, 0
- Lysine degradation: 1, 0
- Tryptophan metabolism: 1, 0
- L-lysine degradation VII: 1, 0
- poly(ribitol phosphate) wall teichoic acid biosynthesis I (B. subtilis): 1, 0
- trehalose biosynthesis I: 1, 0
- L-histidine degradation V: 1, 0
- mixed acid fermentation: 1, 0
- L-cysteine degradation II: 1, 0
- ATP biosynthesis: 1, 0

Biomass reaction biomass: 0.00719528 Siroheme + 0.00719528 Mn2+ + 0.0544956 L-Tryptophan + 0.0251172 Phosphatidylglycerol dioctadecanoyl + 0.0251172 phosphatidylethanolamine dioctadecanoyl + 0.00719528 Heme + 0.0251172 Stearoylcardiolipin (B. subtilis) + 0.00309563 Stearoyllipoteichoic acid (n=24), linked, N-acetyl-D-glucosamine + 0.00309563 tcam + 0.00719528 Ca2+ + 0.00719528 Zn2+ + 0.00309563 Stearoyllipoteichoic acid (n=24), linked, D-alanine substituted + 0.00719528 2-Demethylmenaquinone 8 + 0.0116907 dGTP + 0.00719528 S-Adenosyl-L-methionine + 0.409331 Glycine + 0.176189 L-Phenylalanine + RNA transcription + Protein biosynthesis + 0.161028 L-Proline + 0.00719528 Calomide + 0.00719528 Tetrahydrofolate + 0.00719528 FAD + 0.0151845 TTP + 0.0424026 GTP + 0.00309563 glycerol teichoic acid (n=45), linked, unsubstituted + 0.11104 L-Tyrosine + 0.186842 L-Threonine + 0.00309563 Stearoyllipoteichoic acid (n=24), linked, unsubstituted + 0.267561 L-Alanine + 0.00719528 Sulfate + 0.0261242 CTP + 0.00309563 Stearoyllipoteichoic acid (n=24), linked, glucose substituted + 0.261005 L-Glutamine + 41.2914 ATP + 0.00719528 NADP + 0.056954 L-Cysteine + 0.00719528 Fe2+ + 0.00719528 BIOT + 0.193398 L-Arginine + 0.00719528 Putrescine + 0.34746 L-Leucine + 0.00719528 UDP-N-acetylglucosamine + 0.00719528 CoA + 0.00719528 ACP + 0.00719528 Spermidine + 0.148326 L-Aspartate + 0.00719528 TPP + 0.00309563 glycerol teichoic acid (n=45), linked, D-ala substituted + 0.00719528 Mg + 0.00309563 Bactoprenyl diphosphate + 0.00719528 NAD + DNA replication + 0.261005 L-Glutamate + 0.00309563 Peptidoglycan polymer (n subunits) + 0.0151845 dATP + 0.00719528 FMN + 0.00719528 K+ + 0.216753 L-Serine + 0.00719528 GSH + 0.00719528 Menaquinone 8 + 0.307716 L-Valine + 0.148326 L-Asparagine + 41.257 H+ + 0.0819482 L-Histidine + 0.113498 L-Methionine + 0.00719528 Cl- + 0.0116907 dCTP + 0.00719528 Riboflavin + 0.270429 L-Isoleucine + 0.0282247 UTP + 0.00719528 5-Methyltetrahydrofolate + 0.00719528 fe3 + 0.323695 L-Lysine + 0.00719528 10-Formyltetrahydrofolate + 0.00309563 glycerol teichoic acid (n=45), linked, glucose substituted + 0.00719528 Ubiquinone-8 + 0.00719528 Co2+ + 0.00719528 Cu2+ + 0.00719528 Pyridoxal phosphate => 0.00719528 apo-ACP + Biomass + 0.00719528 Cobinamide + 41.2498 Phosphate + 0.00719528 Dimethylbenzimidazole + 41.257 ADP + 0.0123825 Peptidoglycan polymer (n-1 subunits) + 45.354 H2O + 0.184897 PPi